Gut microbiome atlas model msp_0357: Phenylpropanoid biosynthesis
Organism: [Clostridium] sp. CAG:169 (metagenomic species pangenome msp_0357)
3 reactions.
The model file names no subsystems; reactions are grouped by the subsystem or pathway that their identifiers have in BiGG, VMH, KEGG or MetaCyc, so a group may be only a fragment of its pathway.

1. phenylacrylic acid decarboxylase (rxn02118), EC 4.1.1.-
   H+ + 4-Coumarate → CO2 + 4-Vinylphenol  (cytosol)

2. rxn02415, EC 4.1.1.-
   H+ + Caffeate → CO2 + 3,4-Dihydroxystyrene  (cytosol)

3. beta-D-Glucosyl-2-coumarinate glucohydrolase (rxn03402), EC 3.2.1.21
   H2O + beta-D-Glucosyl-2-coumarinate → D-Glucose + 2-Coumarinate  (cytosol)